One subsystem of blankName (saracardoso/Metabolic_Models), a genome-scale metabolic model of Homo sapiens: 62 reactions and 18 genes.

1. MAR03925, EC 1.5.1.34
   dihydrobiopterin + H+ + NADH <-> NAD+ + tetrahydrobiopterin  (cytosol)
   Genes: QDPR
   Evidence: PMID 7317032
   KEGG R01793; MetaNetX MNXR107172, MNXR97436

2. MAR04654, EC 1.5.1.3
   folate + NADH <-> dihydrofolate + NAD+  (cytosol)
   Genes: DHFR2 or DHFR
   Evidence: PMID 15153070, 1631094, 6882460
   KEGG R02235; MetaNetX MNXR97399

3. MAR04332, EC 1.5.1.3
   dihydrofolate + H+ + NADH <-> NAD+ + THF  (cytosol)
   Genes: DHFR2 or DHFR
   Evidence: PMID 15153070, 1631094, 6882460
   KEGG R00936; MetaNetX MNXR97402

4. MAR03972
   formaldehyde + THF -> 5,10-methylene-THF + H2O  (cytosol)
   KEGG R09093 Closed in the default model.

5. MAR04442, EC 1.5.1.5
   5,10-methenyl-THF + NADPH <-> 5,10-methylene-THF + NADP+  (cytosol)
   Genes: MTHFD1
   Evidence: PMID 12937168, 14597174, 15033905, 16171773, 23838, 3053686, 8218174
   KEGG R01220; MetaNetX MNXR101749

6. MAR04446, EC 1.5.1.20
   5,10-methylene-THF + 2 H+ + NADPH -> 5-methyl-THF + NADP+  (cytosol)
   Genes: MTHFR
   Evidence: PMID 7920641
   KEGG R01224; MetaNetX MNXR101752

7. MAR04448, EC 1.5.1.20
   5,10-methylene-THF + 2 H+ + NADH -> 5-methyl-THF + NAD+  (cytosol)
   Genes: MTHFR
   Evidence: PMID 1119805, 2383427
   KEGG R07168; MetaNetX MNXR101751

8. MAR08144, EC 1.5.1.5
   5,10-methenyl-THF + NADH <-> 5,10-methylene-THF + NAD+  (cytosol)
   Genes: MTHFD1
   KEGG R01218; MetaNetX MNXR101750

9. MAR04333, EC 1.5.1.3
   dihydrofolate + H+ + NADPH <-> NADP+ + THF  (cytosol)
   Genes: DHFR2 or DHFR
   Evidence: PMID 15153070, 16171773, 1631094, 6882460, 962851
   KEGG R00939; MetaNetX MNXR97401

10. MAR04338, EC 3.5.4.9, 6.3.4.3
   ATP + formate + THF -> 10-formyl-THF + ADP + Pi  (cytosol)
   Genes: MTHFD1
   Evidence: PMID 12024029, 16171773, 3053686
   KEGG R00943; MetaNetX MNXR99672

11. MAR04336, EC 1.5.1.6
   10-formyl-THF + H2O + NADP+ -> CO2 + H+ + NADPH + THF  (cytosol)
   Genes: ALDH1L2 or ALDH1L1
   Evidence: PMID 10204077, 12065246, 2733692, 3196754
   KEGG R00941; MetaNetX MNXR99670 Closed in the default model.

12. MAR08108, EC 6.3.2.17
   4 ATP + 4 glutamate + THF -> 4 ADP + 4 H+ + pentaglutamyl-folate(THF) + 4 Pi  (cytosol)
   Genes: FPGS
   MetaNetX MNXR99625

13. MAR08109, EC 6.3.2.17
   ATP + glutamate + pentaglutamyl-folate(THF) -> ADP + H+ + hexaglutamyl-folate(THF) + Pi  (cytosol)
   Genes: FPGS
   MetaNetX MNXR99626

14. MAR08110, EC 6.3.2.17
   ATP + glutamate + hexaglutamyl-folate(THF) -> ADP + H+ + heptaglutamyl-folate(THF) + Pi  (cytosol)
   Genes: FPGS
   MetaNetX MNXR99627

15. MAR04503, EC 3.5.4.9
   10-formyl-THF + H+ <-> 5,10-methenyl-THF + H2O  (cytosol)
   Genes: MTHFD1
   Evidence: PMID 12937168, 16171773, 3053686
   KEGG R01655; MetaNetX MNXR101748

16. MAR03929, EC 4.3.1.4
   5,10-methenyl-THF + NH3 -> 5-formiminotetrahydrofolate + H+  (cytosol)
   Genes: FTCD
   Evidence: PMID 10673422, 10773664, 14697341, 15272307, 7050870
   KEGG R02302; MetaNetX MNXR99667 Closed in the default model.

17. MAR07908, EC 6.3.2.17
   10-formyl-THF + 4 ATP + 4 glutamate -> 10-formyl-THF-glu(5) + 4 ADP + 4 H+ + 4 Pi  (cytosol)
   Genes: FPGS
   KEGG R01654; MetaNetX MNXR99631

18. MAR07910, EC 6.3.2.17
   10-formyl-THF-glu(5) + ATP + glutamate -> 10-formyl-THF-glu(6) + ADP + H+ + Pi  (cytosol)
   Genes: FPGS
   MetaNetX MNXR99632

19. MAR07912, EC 6.3.2.17
   10-formyl-THF-glu(6) + ATP + glutamate -> 10-formyl-THF-glu(7) + ADP + H+ + Pi  (cytosol)
   Genes: FPGS
   MetaNetX MNXR99624

20. MAR04655, EC 1.5.1.3
   folate + NADPH <-> dihydrofolate + NADP+  (cytosol)
   Genes: DHFR2 or DHFR
   Evidence: PMID 15153070, 16171773, 1631094, 4396284, 6882460, 962851
   KEGG R02236; MetaNetX MNXR97400

21. MAR08105, EC 6.3.2.17
   4 ATP + dihydrofolate + 4 glutamate -> 4 ADP + 4 H+ + pentaglutamyl-folate(DHF) + 4 Pi  (cytosol)
   Genes: FPGS
   MetaNetX MNXR99628

22. MAR08106, EC 6.3.2.17
   ATP + glutamate + pentaglutamyl-folate(DHF) -> ADP + H+ + hexaglutamyl-folate(DHF) + Pi  (cytosol)
   Genes: FPGS
   MetaNetX MNXR99629

23. MAR08107, EC 6.3.2.17
   ATP + glutamate + hexaglutamyl-folate(DHF) -> ADP + H+ + heptaglutamyl-folate(DHF) + Pi  (cytosol)
   Genes: FPGS
   MetaNetX MNXR99630

24. MAR04656, EC 1.5.1.3
   folate + NADPH -> dihydrofolate + NADP+  (mitochondria)
   Genes: DHFR2 or DHFR
   Evidence: PMID 15153070, 16171773, 1631094, 4396284, 6882460, 962851
   KEGG R02236; MetaNetX MNXR97400

25. MAR04335, EC 1.5.1.3
   dihydrofolate + H+ + NADPH <-> NADP+ + THF  (mitochondria)
   Genes: DHFR2 or DHFR
   Evidence: PMID 15153070, 16171773, 1631094, 6882460, 962851
   KEGG R00939; MetaNetX MNXR97401

26. MAR03923, EC 1.8.1.4, 2.1.2.10
   glycine + NAD+ + THF -> 5,10-methylene-THF + CO2 + H+ + NADH + NH3  (mitochondria)
   Genes: DLD and GCSH and AMT and GLDC
   Evidence: PMID 7916605
   KEGG R01221; MetaNetX MNXR100330

27. MAR04440, EC 1.5.1.15
   5,10-methenyl-THF + NADH <-> 5,10-methylene-THF + NAD+  (mitochondria)
   Genes: MTHFD2 or MTHFD2L
   Evidence: PMID 12024029, 1392622, 16171773, 3258307, 8218174
   KEGG R01218; MetaNetX MNXR101750

28. MAR04444, EC 1.5.1.5
   5,10-methenyl-THF + NADPH <-> 5,10-methylene-THF + NADP+  (mitochondria)
   Genes: MTHFD2 or MTHFD1 or MTHFD1L
   Evidence: PMID 12937168, 14597174, 15033905, 16171773, 23838, 3053686, 8218174
   KEGG R01220; MetaNetX MNXR101749

29. MAR04340, EC 3.5.4.9, 6.3.4.3
   ATP + formate + THF -> 10-formyl-THF + ADP + Pi  (mitochondria)
   Genes: MTHFD2 or MTHFD1L or MTHFD2L
   Evidence: PMID 12024029, 16171773, 3053686
   KEGG R00943; MetaNetX MNXR99672 Closed in the default model.

30. MAR04505, EC 3.5.4.9
   10-formyl-THF + H+ <-> 5,10-methenyl-THF + H2O  (mitochondria)
   Genes: MTHFD2 or MTHFD1L or MTHFD2L
   Evidence: PMID 12937168, 16171773, 3053686
   KEGG R01655; MetaNetX MNXR101748

31. MAR04665, EC 2.1.2.10
   5,10-methenyl-THF + H2O -> 5-formyl-THF + H+  (mitochondria)
   Genes: DLD and GCSH and AMT and GLDC
   Evidence: PMID 7916605
   KEGG R02300; MetaNetX MNXR99614

32. MAR04666, EC 6.3.3.2
   5-formyl-THF + ATP -> 5,10-methenyl-THF + ADP + Pi  (mitochondria)
   Genes: MTHFS
   Evidence: PMID 12207015, 12764149, 8522195
   KEGG R02301; MetaNetX MNXR99668

33. MAR07909, EC 6.3.2.17
   10-formyl-THF + 4 ATP + 4 glutamate -> 10-formyl-THF-glu(5) + 4 ADP + 4 H+ + 4 Pi  (mitochondria)
   Genes: FPGS
   KEGG R01654; MetaNetX MNXR99631

34. MAR07911, EC 6.3.2.17
   10-formyl-THF-glu(5) + ATP + glutamate -> 10-formyl-THF-glu(6) + ADP + H+ + Pi  (mitochondria)
   Genes: FPGS
   MetaNetX MNXR99632

35. MAR07913, EC 6.3.2.17
   10-formyl-THF-glu(6) + ATP + glutamate -> 10-formyl-THF-glu(7) + ADP + H+ + Pi  (mitochondria)
   Genes: FPGS
   MetaNetX MNXR99646

36. MAR08115, EC 6.3.2.17
   4 ATP + 4 glutamate + THF -> 4 ADP + 4 H+ + pentaglutamyl-folate(THF) + 4 Pi  (mitochondria)
   Genes: FPGS
   MetaNetX MNXR99646

37. MAR08116, EC 6.3.2.17
   ATP + glutamate + pentaglutamyl-folate(THF) -> ADP + H+ + hexaglutamyl-folate(THF) + Pi  (mitochondria)
   Genes: FPGS
   MetaNetX MNXR99626

38. MAR08117, EC 6.3.2.17
   ATP + glutamate + hexaglutamyl-folate(THF) -> ADP + H+ + heptaglutamyl-folate(THF) + Pi  (mitochondria)
   Genes: FPGS
   MetaNetX MNXR99627

39. MAR08112, EC 6.3.2.17
   4 ATP + dihydrofolate + 4 glutamate -> 4 ADP + 4 H+ + pentaglutamyl-folate(DHF) + 4 Pi  (mitochondria)
   Genes: FPGS
   MetaNetX MNXR99628

40. MAR08113, EC 6.3.2.17
   ATP + glutamate + pentaglutamyl-folate(DHF) -> ADP + H+ + hexaglutamyl-folate(DHF) + Pi  (mitochondria)
   Genes: FPGS
   MetaNetX MNXR99629

41. MAR08114, EC 6.3.2.17
   ATP + glutamate + hexaglutamyl-folate(DHF) -> ADP + H+ + heptaglutamyl-folate(DHF) + Pi  (mitochondria)
   Genes: FPGS
   MetaNetX MNXR99630

42. MAR09726, EC 2.1.2.5
   5-formyl-THF + glutamate -> H+ + THF + N-formyl-L-glutamate  (cytosol)
   Genes: FTCD
   KEGG R03189; MetaNetX MNXR100282 Closed in the default model.

43. MAR07922, EC 3.4.19.9
   10-formyl-THF-glu(7) + H2O -> 10-formyl-THF-glu(6) + glutamate  (extracellular)
   Genes: GGH

44. MAR07921, EC 3.4.19.9
   10-formyl-THF-glu(6) + H2O -> 10-formyl-THF-glu(5) + glutamate  (extracellular)
   Genes: GGH

45. MAR07920, EC 3.4.19.9
   10-formyl-THF-glu(5) + 4 H2O -> 10-formyl-THF + 4 glutamate  (extracellular)
   Genes: GGH

46. MAR07925, EC 3.4.19.9
   10-formyl-THF-glu(7) + H2O -> 10-formyl-THF-glu(6) + glutamate  (lysosome)
   Genes: GGH

47. MAR07919, EC 3.4.19.9
   10-formyl-THF-glu(6) + H2O -> 10-formyl-THF-glu(5) + glutamate  (lysosome)
   Genes: GGH

48. MAR07916, EC 3.4.19.9
   10-formyl-THF-glu(5) + 4 H2O -> 10-formyl-THF + 4 glutamate  (lysosome)
   Genes: GGH

49. MAR08139, EC 3.4.19.9
   H2O + heptaglutamyl-folate(DHF) -> glutamate + hexaglutamyl-folate(DHF)  (extracellular)
   Genes: GGH

50. MAR08135, EC 3.4.19.9
   H2O + hexaglutamyl-folate(DHF) -> glutamate + pentaglutamyl-folate(DHF)  (extracellular)
   Genes: GGH

51. MAR08129, EC 3.4.19.9
   4 H2O + pentaglutamyl-folate(DHF) -> dihydrofolate + 4 glutamate  (extracellular)
   Genes: GGH

52. MAR08140, EC 3.4.19.9
   H2O + heptaglutamyl-folate(DHF) -> glutamate + hexaglutamyl-folate(DHF)  (lysosome)
   Genes: GGH

53. MAR08136, EC 3.4.19.9
   H2O + hexaglutamyl-folate(DHF) -> glutamate + pentaglutamyl-folate(DHF)  (lysosome)
   Genes: GGH

54. MAR08130, EC 3.4.19.9
   4 H2O + pentaglutamyl-folate(DHF) -> dihydrofolate + 4 glutamate  (lysosome)
   Genes: GGH

55. MAR08141, EC 3.4.19.9
   H2O + heptaglutamyl-folate(THF) -> glutamate + hexaglutamyl-folate(THF)  (extracellular)
   Genes: GGH

56. MAR08137, EC 3.4.19.9
   H2O + hexaglutamyl-folate(THF) -> glutamate + pentaglutamyl-folate(THF)  (extracellular)
   Genes: GGH

57. MAR08132, EC 3.4.19.9
   4 H2O + pentaglutamyl-folate(THF) -> 4 glutamate + THF  (extracellular)
   Genes: GGH
   KEGG R04242

58. MAR08142, EC 3.4.19.9
   H2O + heptaglutamyl-folate(THF) -> glutamate + hexaglutamyl-folate(THF)  (lysosome)
   Genes: GGH

59. MAR08138, EC 3.4.19.9
   H2O + hexaglutamyl-folate(THF) -> glutamate + pentaglutamyl-folate(THF)  (lysosome)
   Genes: GGH

60. MAR08133, EC 3.4.19.9
   4 H2O + pentaglutamyl-folate(THF) -> 4 glutamate + THF  (lysosome)
   Genes: GGH
   KEGG R04242

61. MAR08143, EC 6.3.3.2
   5-formyl-THF + ATP -> 5,10-methenyl-THF + ADP + Pi  (cytosol)
   Genes: MTHFS
   KEGG R02301; MetaNetX MNXR99672

62. MAR08758, EC 1.5.1.6
   formate + NAD+ -> CO2 + NADH  (cytosol)
   Genes: ALDH1L2 or ALDH1L1
   Rhea 15986, 15985; KEGG R00519; MetaNetX MNXR99501 Closed in the default model.

Genes: DLD, GCSH, AMT, GLDC, QDPR, FTCD, DHFR2, DHFR, ALDH1L2, ALDH1L1, MTHFD1, MTHFD2, MTHFD1L, MTHFD2L, MTHFR, MTHFS, FPGS, GGH

Subsystem: Folate metabolism